Lipoic acid metabolism in Mycobacterium smegmatis (strain ATCC 700084 / mc(2)155)
Subsystem of Path2Models BMID000000141548, a genome-scale metabolic model of Mycobacterium smegmatis (strain ATCC 700084 / mc(2)155). It holds 4 reactions and 2 genes.
The model assigns no subsystems; reactions are grouped by the KEGG pathway of their KEGG reaction, so a group may be only a fragment of its pathway. Arrows are two-way because the pipeline did not curate directions.

1. protein N6-(octanoyl)lysine:sulfur sulfurtransferase (MNXR60506_i), EC 2.8.1.8
   2 5'-deoxyadenosine + 2 L-methionine zwitterion + a [lipoyl-carrier protein] N6-lipoyl-L-lysine <=> 2 S-adenosyl-L-methionine + Protein N6-(octanoyl)lysine + 2 a sulfur acceptor  (intracellular)
   Genes: MSMEG_4286

2. octanoyl-[acp]:protein N6-octanoyltransferase (MNXR48828_i), EC 2.3.1.181
   apoprotein + octanoyl-[acyl-carrier protein] <=> Protein N6-(octanoyl)lysine + holo-[acyl-carrier protein]  (intracellular)
   Genes: MSMEG_4285

3. lipoyl-[acp]:protein N6-lipoyltransferase (MNXR60508_i), EC 2.3.1.181
   holo-[acyl-carrier protein] + a [lipoyl-carrier protein] N6-lipoyl-L-lysine <=> Lipoyl-[acp] + apoprotein  (intracellular)
   Genes: MSMEG_4285

4. octanoyl-[acp]:sulfur sulfurtransferase (MNXR60507_i), EC 2.8.1.8
   2 5'-deoxyadenosine + 2 L-methionine zwitterion + Lipoyl-[acp] <=> 2 S-adenosyl-L-methionine + 2 a sulfur acceptor + octanoyl-[acyl-carrier protein]  (intracellular)
   Genes: MSMEG_4286

Genes: MSMEG_4286, MSMEG_4285